One subsystem of iEco1339_MG1655 (laurashub/BMI206IndividualProject), a genome-scale metabolic model of Escherichia coli str. K-12 substr. MG1655: 13 reactions and 26 genes.

- Cys-Gly + H2O -> L-Cysteine + Glycine in the cytosol. alanyl aminopeptidase (cys-gly) (EC 3.4.11.2), encoded by (pepD) or (pepA) or (pepB) or (pepN).
- L-Cysteine + H2O -> Hydrogen sulfide + Ammonium + Pyruvate in the cytosol. Cysteine Desulfhydrase (EC 4.1.99.1), encoded by (tnaA) or (metC).
- O-Acetyl-L-serine + Hydrogen sulfide -> Acetate + L-Cysteine + H+ in the cytosol. cysteine synthase, encoded by (cysM) or (cysK).
- D-Cysteine + H2O -> Hydrogen sulfide + Ammonium + Pyruvate in the cytosol. D-cysteine desulfhydrase (EC 4.4.1.15), encoded by dcyD.
- 3-Sulfino-L-alanine + 2 H+ -> L-Alanine + sulfur dioxide in the cytosol. L-cysteine sulfinic acid desulfurase (EC 4.1.1.12), encoded by csdA.
- Hydrogen cyanide + Mercaptopyruvate -> H+ + Pyruvate + Thiocyanate in the cytosol. 3-mercaptopyruvate sulfurtransferase (EC 2.8.1.2), encoded by (sseA) or (ynjE).
- ATP + GTP + H2O + Sulfate -> Adenosine 5'-phosphosulfate + GDP + Phosphate + Diphosphate in the cytosol. Sulfate adenyltransferase, encoded by cysN and cysD.
- Adenosine 5'-phosphosulfate + ATP -> ADP + H+ + 3'-Phosphoadenylyl sulfate in the cytosol. adenylyl-sulfate kinase (EC 2.7.1.25), encoded by cysC.
- 3'-Phosphoadenylyl sulfate + Reduced thioredoxin -> 2 H+ + Adenosine 3',5'-bisphosphate + Sulfite + Oxidized thioredoxin in the cytosol. phosphoadenylyl-sulfate reductase (thioredoxin) (EC 1.8.4.8), encoded by (trxC and cysH) or (cysH and trxA).
- H2O + Adenosine 3',5'-bisphosphate -> AMP + Phosphate in the cytosol. 3',5'-bisphosphate nucleotidase (EC 3.1.3.7), encoded by NONE.
- 5 H+ + 3 NADPH + Sulfite -> 3 H2O + Hydrogen sulfide + 3 NADP+ in the cytosol. sulfite reductase (NADPH2) (EC 1.8.2.2), encoded by cysI and cysJ.
- glutaredoxin (reduced) + 3'-Phosphoadenylyl sulfate -> glutaredoxin (oxidized) + 2 H+ + Adenosine 3',5'-bisphosphate + Sulfite in the cytosol. phosphoadenylyl-sulfate reductase (glutaredoxin) (EC 1.8.4.8), encoded by (grxA and cysH) or (grxB and cysH) or (grxD and cysH) or (cysH and grxC).
- Acetyl-CoA + L-Serine <-> O-Acetyl-L-serine + CoA in the cytosol. serine O-acetyltransferase (EC 2.3.1.30), encoded by cysE.

Genes: cysC, pepD, pepA, pepB, pepN, NONE, dcyD, tnaA, metC, cysM, cysK, csdA, sseA, ynjE, trxC, cysH, trxA, grxA, grxB, grxD, grxC, cysN, cysD, cysE, cysI, cysJ

Subsystem: Cysteine Metabolism